One subsystem of SRR9206427.asm1 (Gibbons-Lab/2021_microbiome_course_data), a genome-scale metabolic model of an organism or community that the file does not name: 4 reactions and 7 genes.
The model file names no subsystems; reactions are grouped by the subsystem or pathway that their identifiers have in BiGG, VMH, KEGG or MetaCyc, so a group may be only a fragment of its pathway.

1. Fatty acid biosynthesis (n-C14:1)
   Dodecanoyl-ACP (n-C12:0ACP) + 2 H+ + Malonyl-[acyl-carrier protein] + NADPH -> Acyl carrier protein + CO2 + H2O + NADP+ + Cis-tetradec-7-enoyl-[acyl-carrier protein] (n-C14:1)  (cytosol)
   Genes: (k141_168_37 and k141_277_172 and k141_334_82 and k141_479_68) or (k141_168_37 and k141_183_172 and k141_277_172 and k141_334_82 and k141_479_68)

2. B-ketoacyl synthetase (octadecanoate), EC 2.3.1.41
   Acetyl-CoA + 23 H+ + 8 Malonyl CoA + 16 NADPH -> 8 CO2 + 9 CoA + 7 H2O + 16 NADP+ + Octadecanoate (n-C18:0)  (cytosol)
   Genes: (k141_183_172 and k141_277_172 and k141_334_82 and k141_77_161) or (k141_144_3 and k141_183_172 and k141_277_172 and k141_334_82 and k141_479_68)

3. B-ketoacyl synthetase (n-C18:1)
   Acetyl-CoA + 22 H+ + 8 Malonyl CoA + 15 NADPH -> 8 CO2 + 9 CoA + 7 H2O + 15 NADP+ + Octadecenoate (n-C18:1)  (cytosol)
   Genes: (k141_183_172 and k141_277_172 and k141_334_82 and k141_77_161) or (k141_144_3 and k141_183_172 and k141_277_172 and k141_334_82 and k141_479_68)

4. B-ketoacyl synthetase (n-C16:1)
   Acetyl-CoA + 19 H+ + 7 Malonyl CoA + 13 NADPH -> 7 CO2 + 8 CoA + 6 H2O + Hexadecenoate (n-C16:1) + 13 NADP+  (cytosol)
   Genes: (k141_183_172 and k141_277_172 and k141_334_82 and k141_77_161) or (k141_144_3 and k141_183_172 and k141_277_172 and k141_334_82 and k141_479_68)

Genes: k141_168_37, k141_277_172, k141_334_82, k141_479_68, k141_183_172, k141_77_161, k141_144_3

Subsystem: Fatty acid synthesis